Starch and sucrose metabolism in Eubacterium rectale ERR1022399
Subsystem of AGORA2 Eubacterium rectale ERR1022399, a genome-scale metabolic model of Eubacterium rectale ERR1022399, version 2.01. It holds 21 reactions and 17 genes.

1. Alpha-Amylase, Extracellular (Strch1 -> Strch2)
   8 H2O + starch, structure 1 (1,6-{7[1,4-Glc], 4[1,4-Glc]}) => 8 D-glucose + starch, structure 2 (1,6-{2[1,4-Glc], [1,4-Glc]})  (extracellular space)
   MetaNetX MNXR95832

2. Oligo-1, 6-Glucosidase (Strch2 ->Strch3), Extracellular
   H2O + starch, structure 2 (1,6-{2[1,4-Glc], [1,4-Glc]}) => D-glucose + Maltose  (extracellular space)
   MetaNetX MNXR102084

3. Amylopectin hydrolysis
   Amylopectin, 900 repeat units + 299 H2O => 300 maltotriose  (extracellular space)

4. amylose hydrolysis by alpha-1,4-amylase, EC 3.2.1.1
   amylose (n=300 repeat units, alpha-1,4-glc) + 199 H2O => 100 D-glucose + 100 Maltose  (extracellular space)

5. 1,4-beta-D-Glucan glucohydrolase, EC 3.2.1.21
   cellobiose + H2O => 2 D-glucose  (cytosol)
   Genes: ERR1022399.contigs.RAST.CDS.2250 or ERR1022399.contigs.RAST.CDS.1192 or ERR1022399.contigs.RAST.CDS.48 or ERR1022399.contigs.RAST.CDS.865 or ERR1022399.contigs.RAST.CDS.864 or ERR1022399.contigs.RAST.CDS.362
   MetaNetX MNXR6106

6. beta-glucosidase (methyl-alpha-D-glucoside), EC 3.2.1.21
   H2O + alpha-Methyl-D-glucoside <=> D-glucose + methanol  (cytosol)
   Genes: ERR1022399.contigs.RAST.CDS.865 or ERR1022399.contigs.RAST.CDS.1192 or ERR1022399.contigs.RAST.CDS.48 or ERR1022399.contigs.RAST.CDS.2250 or ERR1022399.contigs.RAST.CDS.362 or ERR1022399.contigs.RAST.CDS.864
   MetaNetX MNXR94312

7. beta-glucosidase, EC 3.2.1.21
   H2O + beta-Methylglucoside <=> D-glucose + methanol  (cytosol)
   Genes: ERR1022399.contigs.RAST.CDS.362 or ERR1022399.contigs.RAST.CDS.864 or ERR1022399.contigs.RAST.CDS.48 or ERR1022399.contigs.RAST.CDS.1192 or ERR1022399.contigs.RAST.CDS.865 or ERR1022399.contigs.RAST.CDS.2250
   MetaNetX MNXR94313

8. beta-fructofuranosidase, EC 3.2.1.26
   H2O + Sucrose 6-phosphate => D-Fructose + D-Glucose 6-phosphate  (cytosol)
   Genes: ERR1022399.contigs.RAST.CDS.164
   MetaNetX MNXR82862

9. glycogen synthase (ADPGlc), EC 2.4.1.21
   ADP alpha-D-glucoside(2-) => ADP + Glycogen + H+  (cytosol)
   Genes: ERR1022399.contigs.RAST.CDS.2302 or ERR1022399.contigs.RAST.CDS.1891
   MetaNetX MNXR80378

10. glycogen phosphorylase
   Glycogen + phosphate => D-Glucose 1-phosphate  (cytosol)
   Genes: ERR1022399.contigs.RAST.CDS.336 or ERR1022399.contigs.RAST.CDS.1621
   MetaNetX MNXR93939

11. Maltodextrin phosphorylase (maltopentaose), EC 2.4.1.1
   maltopentaose + phosphate <=> D-Glucose 1-phosphate + Maltotetraose  (cytosol)
   Genes: ERR1022399.contigs.RAST.CDS.336
   MetaNetX MNXR83380

12. Maltodextrin phosphorylase (maltohexaose), EC 2.4.1.1
   Maltohexaose + phosphate <=> D-Glucose 1-phosphate + maltopentaose  (cytosol)
   Genes: ERR1022399.contigs.RAST.CDS.336
   MetaNetX MNXR39735

13. Maltodextrin phosphorylase (maltoheptaose), EC 2.4.1.1
   maltoheptaose + phosphate <=> D-Glucose 1-phosphate + Maltohexaose  (cytosol)
   Genes: ERR1022399.contigs.RAST.CDS.336
   MetaNetX MNXR39736

14. Amylomaltase (maltohexaose), EC 2.4.1.25
   Maltose + Maltohexaose => D-glucose + maltoheptaose  (cytosol)
   Genes: ERR1022399.contigs.RAST.CDS.2705 or ERR1022399.contigs.RAST.CDS.1841 or ERR1022399.contigs.RAST.CDS.1843
   MetaNetX MNXR94166

15. Amylomaltase (maltopentaose), EC 2.4.1.25
   Maltose + maltopentaose => D-glucose + Maltohexaose  (cytosol)
   Genes: ERR1022399.contigs.RAST.CDS.1843 or ERR1022399.contigs.RAST.CDS.1841 or ERR1022399.contigs.RAST.CDS.2705
   MetaNetX MNXR94165

16. Amylomaltase (maltotetraose), EC 2.4.1.25
   Maltose + Maltotetraose => D-glucose + maltopentaose  (cytosol)
   Genes: ERR1022399.contigs.RAST.CDS.2705 or ERR1022399.contigs.RAST.CDS.1841 or ERR1022399.contigs.RAST.CDS.1843
   MetaNetX MNXR94164

17. maltose-6-phosphate hydrolase, EC 3.2.1.122
   H2O + Maltose 6-phosphate => D-Glucose 6-phosphate + D-glucose  (cytosol)
   MetaNetX MNXR93691

18. Maltodextrin Glucosidase (Maltotriose), EC 3.2.1.20
   H2O + maltotriose => D-glucose + Maltose  (cytosol)
   MetaNetX MNXR101619

19. Amylomaltase (maltotriose), EC 2.4.1.25
   Maltose + maltotriose => D-glucose + Maltotetraose  (cytosol)
   Genes: ERR1022399.contigs.RAST.CDS.2705 or ERR1022399.contigs.RAST.CDS.1841 or ERR1022399.contigs.RAST.CDS.1843
   MetaNetX MNXR94163

20. Alpha-Glucosidase, EC 3.2.1.20
   H2O + Maltose => 2 D-glucose  (cytosol)
   Genes: ERR1022399.contigs.RAST.CDS.1819 or ERR1022399.contigs.RAST.CDS.1817
   KEGG R00028; MetaNetX MNXR101350

21. trehalose-6-phosphate hydrolase, EC 3.2.1.93
   H2O + alpha,alpha-Trehalose 6-phosphate => D-Glucose 6-phosphate + D-glucose  (cytosol)
   Genes: ERR1022399.contigs.RAST.CDS.2014
   MetaNetX MNXR93690